filtered-Reactions.tbl (DriesClose/Validation-PaRMMoSaHN): erythritol biosynthesis II
Organism: an organism or community that the file does not name
4 reactions and 2 genes.

1. Ethanol:NADP+ oxidoreductase, EC 1.1.1.2
   NADP + Ethanol <=> H+ + NADPH + Acetaldehyde  (cytosol)
   Genes: OCPOBL_02805

2. Glycerol:NADP+ oxidoreductase, EC 1.1.1.21, 1.1.1.139
   NADP + Glycerol <=> H+ + NADPH + D-Glyceraldehyde  (cytosol)
   Genes: OCPOBL_02805 or OCPOBL_03470

3. indole-3-ethanol:NADP+ oxidoreductase, EC 1.1.1.2
   NADP + Tryptophol <=> H+ + NADPH + Indoleacetaldehyde  (cytosol)
   Genes: OCPOBL_02805

4. 6-Hydroxyhexanoate:NADP+ oxidoreductase, EC 1.1.1.2
   NADP + 6-Hydroxyhexanoate <=> H+ + NADPH + 6-Oxohexanoate  (cytosol)
   Genes: OCPOBL_02805